Calvin-Benson cycle in an organism or community that the file does not name
Subsystem of Model Exported from COBRA Toolbox (emilpaulitz/PCM), a genome-scale metabolic model of an organism or community that the file does not name. It holds 19 reactions and 43 genes.

reaction | equation | compartment | EC | gene rule | PMID
R00216: (S)-Malate:NADP+ oxidoreductase(oxaloacetate-decarboxylating) | NADP+ + Malate => NADPH + CO2, carbon dioxide + Pyruvate | chloroplast | 1.1.1.40 | lcl_NC_033794.1_prot_XP_020249789.1_2524 or lcl_NC_033798.1_prot_XP_020264896.1_3163 or lcl_NC_033798.1_prot_XP_020264897.1_3164 or lcl_NC_033799.1_prot_XP_020269225.1_1574 | -
R00206: ATP:pyruvate,phosphate phosphotransferase | Adenosine 5-triphosphate + Orthophosphate + Pyruvate => Diphosphate, Pyrophosphate + Adenosine 5-monophosphate + Phosphoenolpyruvate + H+, proton | chloroplast | 2.7.9.1 | lcl_NC_033800.1_prot_XP_020274226.1_1086 or lcl_NC_033800.1_prot_XP_020274228.1_1088 | -
R00343: (S)-malate:NADP+ oxidoreductase | NADP+ + Malate <=> NADPH + Oxaloacetate + H+, proton | chloroplast | 1.1.1.82 | lcl_NC_033794.1_prot_XP_020275763.1_872 | -
R00355: L-Aspartate:2-oxoglutarate aminotransferase | alpha-Ketoglutarate, 2-Oxoglutarate + Aspartate <=> Glutamate + Oxaloacetate | chloroplast | 2.6.1.1 | LOC109839520 or lcl_NC_033801.1_prot_XP_020240732.1_1092 or lcl_NC_033801.1_prot_XP_020240733.1_1093 | -
R00258: L-alanine:2-oxoglutarate aminotransferase | alpha-Ketoglutarate, 2-Oxoglutarate + L-Alanine <=> Pyruvate + Glutamate | chloroplast | 2.6.1.2 | lcl_NC_033796.1_prot_XP_020256688.1_1536 | -
R01061: D-glyceraldehyde-3-phosphate:NAD+ oxidoreductase (phosphorylating) | NAD+ + Orthophosphate + Glyceraldehyde 3-phosphate <=> NADH + H+, proton + 3-Phospho-D-glyceroyl phosphate | chloroplast | 1.2.1.12, 1.2.1.59 | LOC109821548 or lcl_NC_033799.1_prot_XP_020269837.1_207 or lcl_NC_033801.1_prot_XP_020243318.1_2765 | -
R01063: D-glyceraldehyde-3-phosphate:NADP+ oxidoreductase (phosphorylating) | NADPH + H+, proton + 3-Phospho-D-glyceroyl phosphate => NADP+ + Orthophosphate + Glyceraldehyde 3-phosphate | chloroplast | 1.2.1.13, 1.2.1.59 | (At1g12900 and (lcl_NC_033797.1_prot_XP_020260218.1_647 or lcl_NC_033797.1_prot_XP_020260219.1_646)) or ((lcl_NC_033797.1_prot_XP_020260218.1_647 or lcl_NC_033797.1_prot_XP_020260219.1_646) and At3g26650) | -
R01015: D-glyceraldehyde-3-phosphate aldose-ketose-isomerase | Glyceraldehyde 3-phosphate <=> Dihydroxyacetone phosphate | chloroplast | 5.3.1.1 | LOC109851488 | -
R01068: D-fructose-1,6-bisphosphate D-glyceraldehyde-3-phosphate-lyase (glycerone-phosphate-forming) | Fructose 1,6-bisphosphate <=> 4 H+, proton + Dihydroxyacetone phosphate + Glyceraldehyde 3-phosphate | chloroplast | 4.1.2.13 | LOC109823730 or LOC109829034 or LOC109830359 or lcl_NC_033794.1_prot_XP_020251673.1_3302 or lcl_NC_033795.1_prot_XP_020253196.1_1027 or lcl_NC_033799.1_prot_XP_020269693.1_987 or lcl_NC_033802.1_prot_XP_020245675.1_1168 | -
R01067: D-Fructose 6-phosphate:D-glyceraldehyde-3-phosphate glycolaldehyde transferase | D-Fructose 6-phosphate + Glyceraldehyde 3-phosphate <=> 2 H+, proton + Xylulose 5-phosphate + Erythrose 4-phosphate | chloroplast | 2.2.1.1 | lcl_NC_033797.1_prot_XP_020260770.1_1429 or lcl_NC_033800.1_prot_XP_020272032.1_3276 or lcl_NC_033803.1_prot_XP_020247525.1_183 or lcl_NC_033803.1_prot_XP_020247526.1_182 | -
R06861: D-xylulose-5-phosphate:thiamin diphosphate glycolaldehydetransferase; | ThPP, Thiamine pyrophosphate + 2 H+, proton + Xylulose 5-phosphate <=> Glyceraldehyde 3-phosphate + alpha,beta-Dihydroxyethyl-TPP | chloroplast | 2.2.1.1 | lcl_NC_033797.1_prot_XP_020260770.1_1429 or lcl_NC_033800.1_prot_XP_020272032.1_3276 or lcl_NC_033803.1_prot_XP_020247525.1_183 or lcl_NC_033803.1_prot_XP_020247526.1_182 | -
R06863: D-sedoheptulose-7-phosphate:thiamin diphosphate glycolaldehydetransferase | ThPP, Thiamine pyrophosphate + 2 H+, proton + Sedoheptulose 7-phosphate <=> D-Ribose 5-phosphate + alpha,beta-Dihydroxyethyl-TPP | chloroplast | 2.2.1.1 | lcl_NC_033797.1_prot_XP_020260770.1_1429 or lcl_NC_033800.1_prot_XP_020272032.1_3276 or lcl_NC_033803.1_prot_XP_020247525.1_183 or lcl_NC_033803.1_prot_XP_020247526.1_182 | -
R01056: D-ribose-5-phosphate aldose-ketose-isomerase | D-Ribose 5-phosphate <=> Ribulose 5-phosphate | chloroplast | 5.3.1.6 | - | -
Ru5PK_h: Ru5P kinase | Adenosine 5-triphosphate + Ribulose 5-phosphate => Adenosine 5-diphosphate + H+, proton + Ribulose 1,5-bisphosphate | chloroplast | 2.7.1.19 | - | -
R01512: ATP:3-phospho-D-glycerate 1-phosphotransferase | Adenosine 5-triphosphate + 3-Phosphoglycerate <=> Adenosine 5-diphosphate + 3-Phospho-D-glyceroyl phosphate | chloroplast | 2.7.2.3 | LOC109833408 or lcl_NC_033796.1_prot_XP_020256647.1_1484 or lcl_NC_033796.1_prot_XP_020256648.1_1485 or lcl_NC_033800.1_prot_XP_020274886.1_4562 | -
RBC_h: RuBisCO | H2O, water + CO2, carbon dioxide + Ribulose 1,5-bisphosphate => 2 H+, proton + 2 3-Phosphoglycerate + rubisco carboxylation/oxygenation constraint | chloroplast | 4.1.1.39 | ((lcl_NC_033798.1_prot_XP_020268437.1_1872 or rbcL_GeneID:33018184_ribulose_1) and At1g67090) or ((lcl_NC_033798.1_prot_XP_020268437.1_1872 or rbcL_GeneID:33018184_ribulose_1) and At5g38410) or ((lcl_NC_033798.1_prot_XP_020268437.1_1872 or rbcL_GeneID:33018184_ribulose_1) and At5g38420) or ((lcl_NC_033798.1_prot_XP_020268437.1_1872 or rbcL_GeneID:33018184_ribulose_1) and At5g38430) | -
R01829: sedoheptulose 1,7-bisphosphate D-glyceraldehyde-3-phosphate-lyase | Sedoheptulose 1,7-bisphosphate <=> Dihydroxyacetone phosphate + Erythrose 4-phosphate | chloroplast | 4.1.2.13 | LOC109823730 or LOC109829034 or LOC109830359 or lcl_NC_033794.1_prot_XP_020251673.1_3302 or lcl_NC_033795.1_prot_XP_020253196.1_1027 or lcl_NC_033799.1_prot_XP_020269693.1_987 or lcl_NC_033802.1_prot_XP_020245675.1_1168 | -
R00762: D-Fructose-1,6-bisphosphate 1-phosphohydrolase | H2O, water + Fructose 1,6-bisphosphate => Orthophosphate + 2 H+, proton + D-Fructose 6-phosphate | chloroplast | 3.1.3.11 | lcl_NC_033800.1_prot_XP_020274185.1_75 | -
R01845: Sedoheptulose 1,7-bisphosphate 1-phosphohydrolase | H2O, water + Sedoheptulose 1,7-bisphosphate => Orthophosphate + Sedoheptulose 7-phosphate | chloroplast | 3.1.3.11, 3.1.3.37 | LOC109848061 or lcl_NC_033800.1_prot_XP_020272960.1_57 | -